2702.169 (emmamglass/bacterialvaginosis_interactions): Reactions with no subsystem
Organism: Gardnerella vaginalis
85 reactions and 46 genes.
The model names genes by KEGG entries, such as gvh:HMPREF9231_0802. These are probably homologs, not this organism's own genes.

1. Atp:L-Selenomethione S-Adenosyltransferase (rxn03264_c), EC 2.5.1.6
   Selenomethionine + H2O + ATP <=> Se-Adenosylselenomethionine + Phosphate + PPi + H+  (cytosol)
   Genes: gvh:HMPREF9231_0802

2. Cyanoglycoside glucohydrolase (rxn32425_c), EC 3.2.1.21
   Cyanoglycoside + H2O <=> Cyanohydrin + D-Glucose  (cytosol)
   Genes: now:GBF35_11770 or noa:BKM31_32915

3. B-Galactosidase (rxn29965_c), EC 3.2.1.108, 3.2.1.23
   Galactose + D-Glucose => LACT + H2O  (cytosol)
   Genes: gvg:HMPREF0421_21247 or lrs:PX52LOC_03356 or alus:STSP2_02529 or gvh:HMPREF9231_1385

4. Monocarboxylic acid amide amidohydrolase (rxn06522_c), EC 3.5.1.4
   Monocarboxylic acid amide + H2O <=> Carboxylic acid + NH3  (cytosol)
   Genes: vei:Veis_0353 or lagg:B0E33_10030

5. CTP:tRNA cytidylyltransferase (rxn16221_c), EC 2.7.7.72
   tRNA with a 3' cytidine + CTP <=> tRNA with a 3' CC + PPi + H+  (cytosol)
   Genes: chu:CHU_2535

6. ATP:tRNA adenylyltransferase (rxn16223_c), EC 2.7.7.72
   tRNA with a 3' CC + ATP <=> tRNA with a 3' CCA end + PPi + H+  (cytosol)
   Genes: chu:CHU_2535

7. ATP:adenylylsulfate 3'-phosphotransferase (rxn03372_c), EC 2.7.1.25
   Adenylylselenate + ATP <=> 3'-Phosphoadenylylselenate + ADP + H+  (cytosol)
   Genes: abq:ABAZ39_06030 or rpe:RPE_1761 or gak:X907_0578 or pmob:HG718_01310 or azt:TSH58p_03810

8. Os03g0599800 protein (rxn21936_c), EC 5.4.99.30
   UDP-L-arabinofuranose <=> UDP-L-arabinose  (cytosol)
   Genes: lacy:A4V08_23345 or gvg:HMPREF0421_20414

9. dTDPglucose 4-epimerase (rxn32605_c), EC 5.1.3.2
   dTDPglucose <=> dTDP-galactose  (cytosol)
   Genes: con:TQ29_09885 or gvg:HMPREF0421_21174

10. Glucose 6-Phosphate Dehydrogenase (G6P-A) (rxn35355_c), EC 1.1.1.49
   NADP + 6-O-phosphonato-alpha-D-glucopyranose <=> NADPH + H+ + 6-phospho-D-glucono-1-5-lactone  (cytosol)
   Genes: gvg:HMPREF0421_21326

11. R05617_c (rxn31476_c)
   14 Farnesylfarnesylgeraniol + 37 1-4-Dihydroxy-2-naphthoate <=> 47 2dmmq7 + 27 CO2 + 14 PPi + 135 H+  (cytosol)
   Genes: gvh:HMPREF9231_0993

12. Pled (rxn26310_c), EC 2.7.7.65
   2 GTP <=> cdiGMP + 2 PPi + 2 H+  (cytosol)
   Genes: bsed:DN745_08300 or bmx:BMS_2753 or pcay:FRD00_28285 or mbu:Mbur_1899 or gba:J421_2715 or eaa:I862_02625

13. Alpha-Amylase, Amy3, Putative / 1,4-Alpha-D-Glucan Glucanohydrolase, Putative (rxn31228_c), EC 3.2.1.1
   Starch <=> Dextrin  (cytosol)
   Genes: gvg:HMPREF0421_20579 or gvh:HMPREF9231_1307

14. O3-Acetyl-L-serine acetate-lyase (adding hydrogen sulfide) (rxn33241_c), EC 2.5.1.47, 2.5.1.49
   H2S2O3 + O-Acetyl-L-serine + trdrd <=> Sulfite + Acetate + H+ + L-Cysteine + trdox  (cytosol)
   Genes: gvh:HMPREF9231_0553 or pfla:Pflav_073950

15. Hydrogen Sulfide Nadp Oxidoreductase (rxn31408_c)
   3 H2O + NADP + H2S <=> NADPH + 5 H+ + Sulfite  (cytosol)

16. Protein biosynthesis (protein_rxn)
   0.5 L-Asparagine + 0.05 L-Histidine + 0.5 L-Lysine + 0.05 L-Tryptophan + 0.5 L-Alanine + 0.25 L-Arginine + 0.5 L-Aspartate + 0.05 L-Cysteine + 0.25 L-Glutamine + 0.5 L-Glutamate + 0.5 Glycine + 0.5 L-Isoleucine + 0.5 L-Leucine + 0.25 L-Methionine + 0.5 L-Phenylalanine + 0.25 L-Proline + 0.5 L-Serine + 0.5 L-Threonine + 0.25 L-Tyrosine + 0.5 L-Valine + H2O + 20 ATP => Protein biosynthesis + 20 ADP + 20 Phosphate  (cytosol)

17. Biomass Reaction (biomass_GmPos)
   0.4 Protein biosynthesis + 0.15 RNA transcription + 0.05 DNA replication + 0.05 Lipid + 0.2 Cell Wall polymer + 0.2 Cofactor Pool + 20 H2O + 20 ATP => Biomass + 20 ADP + 20 Phosphate  (cytosol)

18. biotin synthase (ala-L producing) (rxn10089_c)
   L-Cysteine + Dethiobiotin => L-Alanine + 2 H+ + BIOT  (cytosol)

19. N-Acetylmuramoyl-Ala amidohydrolase (rxn02875_c), EC 3.5.1.28
   N-Acetylmuramoyl-Ala + H2O <=> N-Acetyl-D-muramoate + L-Alanine  (cytosol)
   Genes: aur:HMPREF9243_1865 or lagl:BEN83_03485 or aft:BBF96_05200 or cth:Cthe_0605

20. aminopeptidase (ala-gln) (rxn30241_c)
   L-ala-L-gln + H2O <=> L-Alanine + L-Glutamine  (cytosol)

21. aminopeptidase (met-ala) (rxn30247_c)
   L-met-L-ala + H2O <=> L-Alanine + L-Methionine  (cytosol)

22. aminopeptidase (ala-leu) (rxn30240_c)
   L-ala-L-leu + H2O <=> L-Alanine + L-Leucine  (cytosol)

23. aminopeptidase (ala-his) (rxn30239_c)
   L-ala-L-his + H2O <=> L-Alanine + L-Histidine  (cytosol)

24. para-aminobenzoate synthetase component II (rxn11258_c)
   L-Glutamine + Chorismate => ABEE + Pyruvate + L-Glutamate + H+  (cytosol)

25. (S)-2-Acetolactate pyruvate-lyase (carboxylating) (rxn34626_c), EC 2.2.1.6
   2-Hydroxyethyl-ThPP + Pyruvate <=> (2S)-2-hydroxy-2-methyl-3-oxobutanoate + TPP  (cytosol)
   Genes: gvh:HMPREF9231_0674

26. (S)-2-Aceto-2-hydroxybutanoate pyruvate-lyase (carboxylating) (rxn31792_c), EC 2.2.1.6
   2-Oxobutyrate + 2-Hydroxyethyl-ThPP <=> 2-Aceto-2-hydroxybutanoate + TPP  (cytosol)
   Genes: gvh:HMPREF9231_0674

27. 2-Acetolactate pyruvate-lyase (carboxylating) (rxn33391_c), EC 2.2.1.6
   Pyruvate + 2-Hydroxyethyl-ThPP <=> TPP + ALCTT  (cytosol)
   Genes: gvh:HMPREF9231_0674

28. Pyruvate Oxidase (2) (rxn10878_c)
   H2O + 1.5 O2 + Phosphate + Pyruvate + H+ <=> CO2 + 2 H2O2 + Acetylphosphate  (cytosol)

29. Cofactor Pool (cofactor_rxn)
   0.005 Na+ + 0.005 BIOT + 0.005 PAN + 0.005 Pyridoxol + 0.005 Folate + 0.005 Nicotinamide + 0.005 ABEE + 0.005 Riboflavin + 0.005 Thiamin + 0.005 Co2+ + 0.005 Mn2+ + 0.005 Mg + 0.005 Ca2+ + 0.005 Fe2+ + 0.005 K+ + 0.005 Cl- + 0.005 Acetyl-CoA + 0.0005 CoA + 0.0005 FAD + 0.005 NAD + 0.005 NADH + 0.005 NADP + 0.005 NADPH + 0.005 ATP + 0.005 ADP + 0.5 Phosphate + 0.005 PPi + 0.005 GTP + 0.005 GDP => Cofactor Pool  (cytosol)

30. biotin carboxylase (rxn34708_c), EC 6.3.4.14
   Holo-[carboxylase] + ATP + H2CO3 <=> Carboxybiotin-carboxyl-carrier protein + ADP + Phosphate + H+  (cytosol)
   Genes: gvg:HMPREF0421_21230

31. ATP:N-acetyl-D-glucosamine 1-phosphotransferase (rxn15882_c), EC 2.7.1.162
   ATP + N-Acetyl-beta-D-glucosamine <=> 2-acetamido-2-deoxy-1-O-phosphonato-alpha-D-glucopyranose + ADP + H+  (cytosol)
   Genes: mro:MROS_1678

32. Fructokinase (rxn33497_c), EC 2.7.1.1, 2.7.1.4
   ATP + D-Fructose <=> ADP + H+ + D-fructose-6-phosphate  (cytosol)
   Genes: gvh:HMPREF9231_0350

33. Udp-Glucose:1,2-Diacyl-3-O-(Alpha-D-Glucopyranosyl)-Sn-Glycerol (1->2) Glucosyltransferase (rxn06869_c), EC 2.4.1.208
   1,2-Diacyl-3-O-(alpha-D-glucopyranosyl)-sn-glycerol + UDP-glucose <=> Glcalpha1->2Glcalpha1->3acyl2Gro + UDP  (cytosol)
   Genes: fma:FMG_0874

34. 2-dehydro-L-idonate:NADP+ 5-oxidoreductase (rxn15833_c), EC 1.1.1.274
   2-Dehydro-D-galactonate + NADP <=> 2,5-diketo-D-gluconate + NADPH + H+  (cytosol)
   Genes: gvg:HMPREF0421_20375

35. tRNA-guanine:queuine tRNA-ribosyltransferase (rxn06485_c), EC 2.4.2.29
   Base Q + tRNA guanine <=> tRNA queuine + Guanine  (cytosol)
   Genes: gvh:HMPREF9231_0066

36. Se-Adenosylselenohomocysteine hydrolase (rxn03378_c), EC 3.3.1.1
   Se-Adenosylselenohomocysteine + H2O <=> Selenohomocysteine + Adenosine  (cytosol)
   Genes: gvh:HMPREF9231_1173

37. AcylCarrierProteinSynthase (rxn21132_c)
   H2O + CoA => Adenosine 3-5-bisphosphate + 2 H+ + Phosphopantetheine  (cytosol)

38. 3'(2'),5'-BISPHOSPHATE-NUCLEOTIDASE-RXN (rxn32810_c), EC 3.1.3.7
   Adenosine 3-5-bisphosphate + H2O => Phosphate + AMP  (cytosol)
   Genes: kst:KSMBR1_2007 or dal:Dalk_2742 or gvg:HMPREF0421_20492

39. Phosphatidylglycerol synthase (n-C16:0) (rxn09111_c), EC 2.7.8.5
   CDP-1,2-dihexadecanoylglycerol + Glycerol-3-phosphate <=> Phosphatidylglycerophosphate dihexadecanoyl + CMP  (cytosol)

40. Lipid composition (lipid_rxn)
   0.005 Phosphatidylglycerophosphate ditetradecanoyl + 0.005 Diglucosyl-1,2 dipalmitoylglycerol + 0.005 Monoglucosyl-1,2 dipalmitoylglycerol + 0.005 Phosphatidylglycerophosphate dihexadecanoyl + 0.005 Phosphatidylglycerol dioctadecanoyl + 0.005 Diglucosyl-1,2 dimyristoylglycerol + 0.005 Monoglucosyl-1,2 dimyristoylglycerol => Lipid  (cytosol)

41. UTP:D-fructose-6-phosphate 1-phosphotransferase (rxn15065_c), EC 2.7.1.11
   UTP + 6-O-phosphonato-beta-D-fructofuranose <=> UDP + H+ + 1,6-di-O-phosphonato-beta-D-fructofuranose  (cytosol)

42. glycerol-3-phosphate acyltransferase (C14:0) (rxn08547_c), EC 2.3.1.15
   Glycerol-3-phosphate + Myristoyl-ACP <=> 1-tetradecanoyl-sn-glycerol 3-phosphate + ACP  (cytosol)

43. 1-tetradecanoyl-sn-glycerol 3-phosphate O-acyltransferase (n-C14:0) (rxn08084_c), EC 2.3.1.51
   1-tetradecanoyl-sn-glycerol 3-phosphate + H+ + Myristoyl-ACP <=> 1,2-ditetradecanoyl-sn-glycerol 3-phosphate + ACP  (cytosol)

44. diacylglycerol kinase (n-C14:0) (rxn08295_c), EC 2.7.1.107
   1,2-Diacyl-sn-glycerol ditetradecanoyl + ATP <=> 1,2-ditetradecanoyl-sn-glycerol 3-phosphate + ADP  (cytosol)

45. CDP-Diacylglycerol pyrophostatase (n-C14:0) (rxn08200_c), EC 3.6.1.26
   CDP-1,2-ditetradecanoylglycerol + H2O <=> CMP + H+ + 1,2-ditetradecanoyl-sn-glycerol 3-phosphate  (cytosol)

46. L-Aspartate:ammonia ligase (ADP-forming) (rxn00339_c), EC 6.3.1.4
   ATP + NH3 + L-Aspartate => L-Asparagine + ADP + Phosphate + H+  (cytosol)

47. CTP:Sedoheptulose 7-phosphate 1-phosphotransferase (rxn01346_c), EC 2.7.1.11
   CTP + Sedoheptulose7-phosphate <=> H+ + CDP + Sedoheptulose 1,7-bisphosphate  (cytosol)

48. CDP-Diacylglycerol pyrophostatase (n-C16:0) (rxn08202_c), EC 3.6.1.26
   CDP-1,2-dihexadecanoylglycerol + H2O <=> CMP + H+ + 1,2-dihexadecanoyl-sn-glycerol 3-phosphate  (cytosol)

49. palmitoyl-1-acylglycerol-3-phosphate O-acyltransferase (rxn10211_c), EC 2.3.1.51
   1-hexadecanoyl-sn-glycerol 3-phosphate + Palmitoyl-CoA <=> 1,2-dihexadecanoyl-sn-glycerol 3-phosphate + CoA  (cytosol)

50. diacylglycerol kinase (n-C16:0) (rxn34879_c), EC 2.7.1.107
   ATP + 1,2-Diacyl-sn-glycerol dihexadecanoyl <=> ADP + 1,2-dihexadecanoyl-sn-glycerol 3-phosphate  (cytosol)

51. Nicotinate Nucleotide Pyrophosphate Phosphoribosyltransferase Carboxylating (rxn31437_c)
   H+ + 5 PRPP + 3 Quinolinate => 6 PPi + 13 CO + 3 Nicotinate ribonucleotide  (cytosol)

52. Peptidoglycan synthesis (peptidoglycan_rxn)
   Undecaprenyl-diphospho-N-acetylmuramoyl-(N-acetylglucosamine)-L-alanyl-gamma-D-glutamyl-L-lysyl-D-alanyl-D-alanine + Undecaprenyl-diphospho-N-acetylmuramoyl--N-acetylglucosamine-L-ala-D-glu-meso-2-6-diaminopimeloyl-D-ala-D-ala + 4 ATP + H2O => generic peptidoglycan (mass) + Bactoprenyl diphosphate + 0.5 D-Alanine + 4 ADP + 4 Phosphate  (cytosol)

53. UDP-N-acetylmuramoyl-L-alanyl-D-gamma-glutamyl-meso-2,6-diaminopimelate-D-alanine L,D-carboxypeptidase (rxn09359_c)
   UDP-N-acetylmuramoyl-L-alanyl-D-gamma-glutamyl-meso-2,6-diaminopimelate-D-alanine + H2O <=> D-Alanine + UDP-N-acetylmuramoyl-L-alanyl-D-gamma-glutamyl-meso-2-6-diaminopimelate  (cytosol)

54. undecaprenyl-diphosphate synthase (rxn30323_c)
   (E,E,E,E,E,E,E,Z,Z) Decaprenyl diphosphate + Isopentenyldiphosphate <=> PPi + H+ + Bactoprenyl diphosphate  (cytosol)

55. Gram positive cell wall biosynthesis (GmPos_cellwall)
   0.05 Teichoic acid + 1.5 generic peptidoglycan (mass) => Cell Wall polymer  (cytosol)

56. protoporphyrinogen oxidase anaerobic (rxn13893_c)
   ProtoporphyrinogenIX <=> 6 H+ + Protoporphyrin  (cytosol)

57. Protoporphyrinogen oxidase (rxn28460_c), EC 1.3.3.4
   3 O2 + 6 H+ + ProtoporphyrinogenIX <=> 6 H2O + Protoporphyrin  (cytosol)

58. Decaprenyl diphosphate synthase (rxn39069_c)
   7 Isopentenyldiphosphate + Farnesyldiphosphate <=> 7 PPi + 7 H+ + (E,E,E,E,E,E,E,Z,Z) Decaprenyl diphosphate  (cytosol)

59. (E)-Octaprenyl-Diphosphate:Isopentenyl-Diphosphate Octaprenyltranstransferase (rxn05028_c), EC 2.5.1.-, 2.5.1.84, 2.5.1.85
   Isopentenyldiphosphate + Farnesylfarnesylgeraniol => Solanesyl diphosphate + PPi + H+  (cytosol)

60. OPPSYN-RXN (rxn38904_c), EC 2.5.1.-
   Isopentenyldiphosphate + Solanesyl diphosphate => PPi + H+ + (2E,6E,10E,14E,18E,22E,26E,30E,34E)-3,7,11,15,19,23,27,31,35,39-decamethyltetraconta-2,6,10,14,18,22,26,30,34,38-decaen-1-yl diphosphate  (cytosol)

61. undecaprenyl-diphosphate synthase (rxn30322_c)
   (2E,6E,10E,14E,18E,22E,26E,30E,34E)-3,7,11,15,19,23,27,31,35,39-decamethyltetraconta-2,6,10,14,18,22,26,30,34,38-decaen-1-yl diphosphate + Isopentenyldiphosphate => PPi + H+ + Bactoprenyl diphosphate  (cytosol)

62. UDP-N-acetylmuramate:L-alanyl-gamma-D-glutamyl-meso-diaminopimelate-D-alanine ligase (rxn09360_c)
   L-alanine-D-glutamate-meso-2,6-diaminoheptanedioate-D-alanine + ATP + UDP-MurNAc <=> ADP + Phosphate + H+ + UDP-N-acetylmuramoyl-L-alanyl-D-gamma-glutamyl-meso-2,6-diaminopimelate-D-alanine  (cytosol)

63. DNA replication (dna_rxn)
   dATP + 0.5 dCTP + TTP + 0.5 dGTP + 4 ATP + H2O => DNA replication + 4 ADP + 4 Phosphate + PPi  (cytosol)

64. aminopeptidase (pro-gly) (rxn08133_c), EC 3.4.11.2
   L-Prolinylglycine + H2O => Glycine + 2 H+ + L-Proline  (cytosol)

65. Teichoic acid biosynthesis (teichoicacid_rxn)
   N-Acetyl-beta-D-mannosaminyl-1,4-N-acetyl-D- glucosaminyldiphosphoundecaprenol + CDPglycerol => Teichoic acid + CMP  (cytosol)

66. fatty-acid--CoA ligase (n-C24:0), peroxisomal (rxn09446_c)
   tetracosanoate + ATP + CoA => Lignoceroyl-CoA + PPi + AMP + H+  (cytosol)

67. fatty acid oxidation (tetradecansoyl-CoA), peroxisomal (rxn09463_c)
   3 H2O + 3 NAD + 3 O2 + 3 CoA + Lignoceroyl-CoA <=> 3 NADH + 3 Acetyl-CoA + 3 H2O2 + 3 H+ + strcoa  (cytosol)

68. Fatty acid oxidation (double bond on odd num. carbon), peroxisomal (rxn09471_c)
   6 H2O + 6 NAD + 5 O2 + 6 CoA + Tetradecenoyl-CoA <=> 6 NADH + 7 Acetyl-CoA + 5 H2O2 + 7 H+  (cytosol)

69. stearoyl-1-acylglycerol-3-phosphate O-acyltransferase (rxn10213_c), EC 2.3.1.51
   H+ + strcoa + 1-octadecanoyl-sn-glycerol 3-phosphate <=> 1,2-dioctadecanoyl-sn-glycerol 3-phosphate + CoA  (cytosol)

70. cardiolipin hydrolase (periplasm, n-C18:0) (rxn08224_c)
   cardiolipin tetraoctadecanoyl + H2O <=> Phosphatidylglycerol dioctadecanoyl + 1,2-dioctadecanoyl-sn-glycerol 3-phosphate  (cytosol)

71. cardiolipin synthase (periplasmic, n-C18:0) (rxn08231_c)
   2 Phosphatidylglycerol dioctadecanoyl <=> Glycerol + cardiolipin tetraoctadecanoyl  (cytosol)

72. Ornithine Ketoacid Aminotransferase (rxn38908_c), EC 2.6.1.13
   Ornithine + p-hydroxyphenylpyruvate <=> L-Tyrosine + L-Glutamate5-semialdehyde  (cytosol)

73. Glycerol-3-Phosphate: Acyl-Coa Acyltransferase (16:0) (rxn10202_c), EC 2.3.1.15
   H+ + Glycerol-3-phosphate + Palmitoyl-CoA <=> CoA + 1-hexadecanoyl-sn-glycerol 3-phosphate  (cytosol)

74. Hydrogen-sulfide:ferredoxin oxidoreductase (rxn11987_c), EC 1.8.7.1
   3 H2O + Selenide + 6 Oxidizedferredoxin <=> 7 H+ + Selenite + 6 Reducedferredoxin  (cytosol)

75. Hydrogen selenide:NADP+ oxidoreductase (rxn06418_c), EC 1.8.1.2
   3 H2O + 3 NADPH + Selenide <=> 3 NADP + 10 H+ + Selenite  (cytosol)

76. Phosphatidylglycerol synthase (n-C14:0) (rxn09109_c), EC 2.7.8.5
   Glycerol-3-phosphate + CDP-1,2-ditetradecanoylglycerol <=> CMP + Phosphatidylglycerophosphate ditetradecanoyl  (cytosol)

77. palmitoyl-UDP-glucosyltransferase (monoglucosyl) (rxn10280_c)
   1,2-Diacyl-sn-glycerol dihexadecanoyl + UDP-glucose <=> UDP + Monoglucosyl-1,2 dipalmitoylglycerol  (cytosol)

78. palmitoyl-UDP-glucosyltransferase (diglucosyl) (rxn10271_c)
   UDP-glucose + Monoglucosyl-1,2 dipalmitoylglycerol <=> UDP + Diglucosyl-1,2 dipalmitoylglycerol  (cytosol)

79. myristoyl-UDP-glucosyltransferase (monoglucosyl) (rxn10281_c)
   UDP-glucose + 1,2-Diacyl-sn-glycerol ditetradecanoyl <=> UDP + Monoglucosyl-1,2 dimyristoylglycerol  (cytosol)

80. myristoyl-UDP-glucosyltransferase (diglucosyl) (rxn10272_c)
   Monoglucosyl-1,2 dimyristoylglycerol + UDP-glucose <=> Diglucosyl-1,2 dimyristoylglycerol + UDP  (cytosol)

81. RNA transcription (rna_rxn)
   0.5 CTP + 0.5 UTP + 2 ATP + 0.5 GTP + H2O => RNA transcription + 2 ADP + 2 Phosphate + PPi  (cytosol)

82. 5',5'''-P-1,P-4-tetraphosphate phosphorylase (rxn12854_c)
   ADP + GTP + H+ <=> H2O + Phosphate + AppppA  (cytosol)

83. Sodium Pump (rxn18910_c), EC 3.6.3.9, 7.2.2.l
   H2O [extracellular] + ATP [cytosol] + 2 K+ [extracellular] + 3 Na+ [extracellular] <=> ADP [cytosol] + Phosphate [cytosol] + H+ [cytosol] + 2 K+ [cytosol] + 3 Na+ [cytosol]

84. rxn41785_c, EC 1.17.1.11
   NAD + 2 Formate + 2 Oxidized-ferredoxins <=> NADH + 2 CO2 + H+ + 2 Reduced-ferredoxins  (cytosol)

85. rxn41598_c, EC 1.18.6.2
   40 H2O + 40 ATP + N2 + 12 Reduced-ferredoxins <=> 40 ADP + 40 Phosphate + 2 NH3 + 26 H+ + 3 H2 + 12 Oxidized-ferredoxins  (cytosol)